The Consensus Genome-Scale Metabolic Model of Yeast (hongzhonglu/digital_cell_course): Fatty acid biosynthesis
Organism: Saccharomyces cerevisiae S288C
18 reactions and 10 genes.

1. acetyl-CoA ACP transacylase
   acetyl-CoA + ACP1 <=> acetyl-ACP + CoA  (mitochondrion)
   Genes: ACP1
   Evidence: PMID 15387819
   KEGG R01624; MetaNetX MNXR95376

2. acetyl-CoA carboxylase, reaction, EC 6.3.4.14
   acetyl-CoA + ATP + bicarbonate => ADP + H+ + malonyl-CoA + phosphate  (cytoplasm)
   Genes: BPL1 and ACC1
   KEGG R00742; MetaNetX MNXR95219

3. fatty-acyl-CoA synthase (n-C16:0CoA), EC 2.3.1.86
   acetyl-CoA + 21 H+ + 7 malonyl-CoA + 14 NADPH => 7 CO2 + 7 CoA + 7 H2O + 14 NADP(+) + palmitoyl-CoA  (cytoplasm)
   Genes: FAS1 and FAS2
   Evidence: PMID 22345606

4. fatty-acyl-CoA synthase (n-C18:0CoA), EC 2.3.1.86
   acetyl-CoA + 24 H+ + 8 malonyl-CoA + 16 NADPH => 8 CO2 + 8 CoA + 8 H2O + 16 NADP(+) + stearoyl-CoA  (cytoplasm)
   Genes: FAS1 and FAS2
   Evidence: PMID 22345606

5. malonyl-CoA-ACP transacylase, EC 2.3.1.39
   malonyl-CoA + ACP1 <=> carboxyacetyl-ACP + CoA  (mitochondrion)
   Genes: ACP1 and MCT1
   Evidence: PMID 15387819
   KEGG R01626; MetaNetX MNXR101421

6. fatty-acid--CoA ligase (dodecanoate), ER membrane, EC 6.2.1.3
   CoA + ATP + laurate <=> lauroyl-CoA + AMP + diphosphate  (endoplasmic reticulum membrane)
   Genes: FAA1
   Evidence: PMID 22345606
   MetaNetX MNXR120051

7. fatty-acid--CoA ligase (tetradecanoate), ER membrane, EC 6.2.1.3
   CoA + ATP + myristate <=> myristoyl-CoA + AMP + diphosphate  (endoplasmic reticulum membrane)
   Genes: FAA4 or FAA1
   Evidence: PMID 22345606
   MetaNetX MNXR126663

8. fatty-acid--CoA ligase (hexadecanoate), ER membrane, EC 6.2.1.3
   CoA + ATP + palmitate <=> palmitoyl-CoA + AMP + diphosphate  (endoplasmic reticulum membrane)
   Genes: FAA4 or FAA1
   Evidence: PMID 22345606
   KEGG R01280; MetaNetX MNXR99153

9. fatty-acid--CoA ligase (hexadecenoate), ER membrane, EC 6.2.1.3
   CoA + ATP + palmitoleate <=> palmitoleoyl-CoA(4-) + AMP + diphosphate  (endoplasmic reticulum membrane)
   Genes: FAA4 or FAA1
   Evidence: PMID 22345606
   MetaNetX MNXR126667

10. fatty-acid--CoA ligase (octadecanoate), ER membrane, EC 6.2.1.3
   CoA + ATP + stearate <=> stearoyl-CoA + AMP + diphosphate  (endoplasmic reticulum membrane)
   Genes: FAA4 or FAA1
   Evidence: PMID 22345606
   MetaNetX MNXR99164

11. fatty-acid--CoA ligase (octadecenoate), ER membrane, EC 6.2.1.3
   CoA + ATP + oleate <=> oleoyl-CoA + AMP + diphosphate  (endoplasmic reticulum membrane)
   Genes: FAA4 or FAA1
   Evidence: PMID 22345606
   MetaNetX MNXR122919

12. fatty-acid--CoA ligase (dodecanoate), lipid particle, EC 6.2.1.3
   CoA + ATP + laurate <=> diphosphate + AMP + lauroyl-CoA  (lipid particle)
   Genes: FAA1
   Evidence: PMID 22345606
   MetaNetX MNXR120051

13. fatty-acid--CoA ligase (tetradecanoate), lipid particle, EC 6.2.1.3
   CoA + ATP + myristate <=> diphosphate + AMP + myristoyl-CoA  (lipid particle)
   Genes: FAA4 or FAA1
   Evidence: PMID 22345606
   MetaNetX MNXR126663

14. fatty-acid--CoA ligase (hexadecanoate), lipid particle, EC 6.2.1.3
   CoA + ATP + palmitate <=> diphosphate + AMP + palmitoyl-CoA  (lipid particle)
   Genes: FAA4 or FAA1
   Evidence: PMID 22345606
   KEGG R01280; MetaNetX MNXR99153

15. fatty-acid--CoA ligase (hexadecenoate), lipid particle, EC 6.2.1.3
   CoA + ATP + palmitoleate <=> diphosphate + AMP + palmitoleoyl-CoA(4-)  (lipid particle)
   Genes: FAA4 or FAA1
   Evidence: PMID 22345606
   MetaNetX MNXR126667

16. fatty-acid--CoA ligase (octadecanoate), lipid particle, EC 6.2.1.3
   CoA + ATP + stearate <=> diphosphate + AMP + stearoyl-CoA  (lipid particle)
   Genes: FAA4 or FAA1
   Evidence: PMID 22345606
   MetaNetX MNXR99164

17. fatty-acid--CoA ligase (octadecenoate), lipid particle, EC 6.2.1.3
   CoA + ATP + oleate <=> diphosphate + AMP + oleoyl-CoA  (lipid particle)
   Genes: FAA4 or FAA1
   Evidence: PMID 22345606
   MetaNetX MNXR122919

18. long-chain-fatty-acid---CoA ligase, EC 6.2.1.3
   ATP + CoA + (9Z,12Z)-octadecadienoate => AMP + diphosphate + trans-2,cis-9-octadecadienoyl-CoA  (cytoplasm)
   Genes: FAA1 or FAA2 or FAA4 or FAA3
   MetaNetX MNXR99175
   Note: metabolites observed in metabolomics data (PR #156)

Genes: ACP1, BPL1, ACC1, MCT1, FAS1, FAS2, FAA1, FAA4, FAA2, FAA3